Organism: Bos taurus
Category: Metabolite Pathway / Metabolic
Propagated by homology from SMP0021791

Summary
A triglyceride (TG, triacylglycerol, TAG, or triacylglyceride) is an ester derived from glycerol and three fatty acids. Triglycerides are the main constituents of body fat in humans and other animals, as well as vegetable fat. They are also present in the blood to enable the bidirectional transference of adipose fat and blood glucose from the liver, and are a major component of human skin oils. (Wikipedia) De novo biosynthesis of triglycerides is also known as the phosphatidic acid pathway, and it is mainly associated with the liver and adipose tissue. All membrane-localized enzymes are coloured dark green in the image. First, dihydroxyacetone phosphate (or glycerone phosphate) from glycolysis is used by the cytosolic enzyme glycerol-3-phosphate dehydrogenase [NAD(+)] to synthesize sn-glycerol 3-phosphate. Second, the mitochondrial outer membrane enzyme glycerol-3-phosphate acyltransferase esterifies an acyl-group to the sn-1 position of sn-glycerol 3-phosphate to form 1-acyl-sn-glycerol 3-phosphate (lysophosphatidic acid or LPA). The next three steps are localized to the endoplasmic reticulum membrane. The enzyme 1-acyl-sn-glycerol-3-phosphate acyltransferase converts LPA into phosphatidic acid (1,2-diacyl-sn-glycerol 3-phosphate) by esterifying an acyl-group to the sn-2 position of the glycerol backbone. Next, magnesium-dependent phosphatidate phosphatase catalyzes the conversion of phosphatidic acid into diacylglycerol. Last, the enzyme diacylglycerol O-acyltransferase synthesizes triacylglycerol from diacylglycerol and a fatty acyl-CoA.

Proteins
Glycerol-3-phosphate dehydrogenase [NAD(+)], cytoplasmic (GPD1, Q5EA88)

Metabolites
cis-Vaccenoyl-CoA; Coenzyme A; DG(18:1(11Z)/14:1(9Z)/0:0); Dihydroxyacetone phosphate; Glycerol 3-phosphate; Hydrogen Ion; LysoPA(18:1(11Z)/0:0); Myristoleoyl-CoA; NAD; NADH; Osbondoyl-CoA; PA(18:1(11Z)/14:1(9Z)); Phosphate; TG(18:1(11Z)/14:1(9Z)/22:5(4Z,7Z,10Z,13Z,16Z)); Water

Reactions among these elements
1. Dihydroxyacetone phosphate + NADH => Glycerol 3-phosphate + NAD; catalyst: Glycerol-3-phosphate dehydrogenase [NAD(+)], cytoplasmic (GPD1)
2. cis-Vaccenoyl-CoA + Glycerol 3-phosphate => Coenzyme A + LysoPA(18:1(11Z)/0:0); catalyst: Glycerol-3-phosphate acyltransferase (GNPAT), glycerol-3-phosphate acyltransferase
3. LysoPA(18:1(11Z)/0:0) + Myristoleoyl-CoA => Coenzyme A + PA(18:1(11Z)/14:1(9Z)); catalyst: 1-Acyl-sn-glycerol-3-phosphate acyltransferase
4. PA(18:1(11Z)/14:1(9Z)) + Water => DG(18:1(11Z)/14:1(9Z)/0:0) + Phosphate; catalyst: Phosphatidate phosphatase
5. DG(18:1(11Z)/14:1(9Z)/0:0) + Osbondoyl-CoA => TG(18:1(11Z)/14:1(9Z)/22:5(4Z,7Z,10Z,13Z,16Z)) + Coenzyme A; catalyst: Diacylglycerol O-acyltransferase

References
PMID 16305752, PMID 16276094, PMID 11860120, PMID 19393038, PMID 11827942, PMID 12077321

Pathway: De Novo Triacylglycerol Biosynthesis TG(18:1(11Z)/14:1(9Z)/22:5(4Z,7Z,10Z,13Z,16Z)) (SMP0154803)